Generated by homology with MetaCyc database (JunGeng/Microbiota-D3): C4 photosynthetic carbon assimilation cycle, PEPCK type
Organism: Streptococcus vestibularis ATCC 49124
3 reactions and 4 genes.

1. alanine aminotransferase;alanine:2-oxoglutarate aminotransferase;alanine transaminase;glutamatemdashpyruvate aminotransferase;L-alanine:2-oxoglutarate aminotransferase (ALANINE-AMINOTRANSFERASE-RXN), EC 2.6.1.2
   2-oxoglutarate + L-alanine <-> L-glutamate + pyruvate  (system)
   Genes: EL076_RS08065 or WP_003096534.1

2. aspartate aminotransferase;aspartate transaminase (ASPAMINOTRANS-RXN), EC 2.6.1.1
   2-oxoglutarate + L-aspartate <-> L-glutamate + oxaloacetate  (system)
   Genes: EL076_RS04175

3. phosphoenolpyruvate carboxylase (PEPCARBOX-RXN), EC 4.1.1.31
   hydrogencarbonate + phosphoenolpyruvate -> oxaloacetate + phosphate  (system)
   Genes: WP_003094056.1

Genes: EL076_RS08065, WP_003096534.1, EL076_RS04175, WP_003094056.1